# Cardiolipin Biosynthesis CL(i-12:0/a-15:0/i-21:0/a-15:0) (SMP0050040, PW050948)

Organism: Homo sapiens
Category: Disease

## Summary
Cardiolipin (CL) is an important component of the inner mitochondrial membrane where it constitutes about 20% of the total lipid composition. It is essential for the optimal function of numerous enzymes that are involved in mitochondrial energy metabolism. (Wikipedia) Cardiolipin biosynthesis occurs mainly in the mitochondria, but there also exists an alternative synthesis route for CDP-diacylglycerol that takes place in the endoplasmic reticulum. This second route may supplement this pathway. All membrane-localized enzymes are coloured dark green in the image. First, dihydroxyacetone phosphate (or glycerone phosphate) from glycolysis is used by the cytosolic enzyme glycerol-3-phosphate dehydrogenase [NAD(+)] to synthesize sn-glycerol 3-phosphate. Second, the mitochondrial outer membrane enzyme glycerol-3-phosphate acyltransferase esterifies an acyl-group to the sn-1 position of sn-glycerol 3-phosphate to form 1-acyl-sn-glycerol 3-phosphate (lysophosphatidic acid or LPA). Third, the enzyme 1-acyl-sn-glycerol-3-phosphate acyltransferase converts LPA into phosphatidic acid (PA or 1,2-diacyl-sn-glycerol 3-phosphate) by esterifying an acyl-group to the sn-2 position of the glycerol backbone. PA is then transferred to the inner mitochondrial membrane to continue cardiolipin synthesis. Fourth, magnesium-dependent phosphatidate cytidylyltransferase catalyzes the conversion of PA into CDP-diacylglycerol. Fifth, CDP-diacylglycerol--glycerol-3-phosphate 3-phosphatidyltransferase synthesizes phosphatidylglycerophosphate (PGP). Sixth, phosphatidylglycerophosphatase and protein-tyrosine phosphatase dephosphorylates PGP to form phosphatidylglycerol (PG). Last, cardiolipin synthase catalyzes the synthesis of cardiolipin by transferring a phosphatidyl group from a second CDP-diacylglycerol to PG. It requires a divalent metal cation cofactor. Newly synthesized cardiolipins undergo remodeling, a process carried out by the enzyme tafazzin. A mutated tafazzin gene disrupts this post-synthetic remodeling and causes Barth syndrome (BTHS), an X-linked human disease (PMID: 16973164). BTHS patients seem to lack acyl specificity and consequently, many potential cardiolipin species can exist (PMID: 16226238).

## Reactions and transport
1. NADH + Dihydroxyacetone phosphate + Hydrogen Ion => NAD + Glycerol 3-phosphate; enzyme: Glycerol-3-phosphate dehydrogenase [NAD(+)], cytoplasmic (GPD1)
2. Isododecanoyl-CoA + Glycerol 3-phosphate => Coenzyme A + LPA(i-12:0/0:0); enzyme: Glycerol-3-phosphate acyltransferase 1, mitochondrial (GPAM)
3. LPA(i-12:0/0:0) + Anteisopentadecanoyl-CoA => Coenzyme A + PA(i-12:0/a-15:0); enzyme: 1-acyl-sn-glycerol-3-phosphate acyltransferase epsilon (AGPAT5)
4. Cytidine triphosphate + PA(i-12:0/a-15:0) => CDP-DG(i-12:0/a-15:0) + Pyrophosphate; enzyme: Phosphatidate cytidylyltransferase 2 (CDS2); EC 2.7.7.41
5. CDP-DG(i-12:0/a-15:0) + Glycerol 3-phosphate => Cytidine monophosphate + PGP(i-12:0/a-15:0); enzyme: CDP-diacylglycerol--glycerol-3-phosphate 3-phosphatidyltransferase, mitochondrial (PGS1); EC 2.7.8.5
6. Water + PGP(i-12:0/a-15:0) => PG(i-12:0/a-15:0) + Phosphate; enzyme: Phosphatidylglycerophosphatase and protein-tyrosine phosphatase 1 (PTPMT1)
7. PG(i-12:0/a-15:0) + CDP-DG(i-21:0/a-15:0) => Cytidine monophosphate + CL(i-12:0/a-15:0/i-21:0/a-15:0); enzyme: Cardiolipin synthase (CRLS1)

## Linked pathways
Glycolysis via Dihydroxyacetone phosphate

## Proteins
Phosphatidate cytidylyltransferase 2 (CDS2, O95674); Cardiolipin synthase (CRLS1, Q9UJA2); CDP-diacylglycerol--glycerol-3-phosphate 3-phosphatidyltransferase, mitochondrial (PGS1, Q32NB8); Glycerol-3-phosphate acyltransferase 1, mitochondrial (GPAM, Q9HCL2); Glycerol-3-phosphate dehydrogenase [NAD(+)], cytoplasmic (GPD1, P21695); Phosphatidylglycerophosphatase and protein-tyrosine phosphatase 1 (PTPMT1, Q8WUK0); 1-acyl-sn-glycerol-3-phosphate acyltransferase epsilon (AGPAT5, Q9NUQ2)

## Metabolites
Anteisopentadecanoyl-CoA; CDP-DG(i-12:0/a-15:0); CDP-DG(i-21:0/a-15:0); CL(i-12:0/a-15:0/i-21:0/a-15:0); Coenzyme A; Cytidine monophosphate; Cytidine triphosphate; Dihydroxyacetone phosphate; Glycerol 3-phosphate; Hydrogen Ion; Isododecanoyl-CoA; LPA(i-12:0/0:0); NAD; NADH; PA(i-12:0/a-15:0); PG(i-12:0/a-15:0); PGP(i-12:0/a-15:0); Phosphate; Pyrophosphate; Water

## References
PMID 16678169, PMID 21173190, PMID 22409430, PMID 18238778, PMID 16460752, PMID 24549054, PMID 7772607, PMID 14702039, PMID 17974005